Path2Models BMID000000141298: Reactions with no subsystem
Organism: Prochlorococcus marinus (strain MIT 9215)
17 reactions and 23 genes.

1. succinate:acceptor oxidoreductase, EC 1.3.99.1
   AH2 + fumarate(2-) ⇌ succinate(2-) + an oxidized electron acceptor  (intracellular)
   Genes: P9215_12721

2. R02508, EC 2.5.1.48
   H(+) + succinate(2-) + cystathionine ⇌ L-cysteine zwitterion + O-succinyl-L-homoserinate(1-)  (intracellular)
   Genes: P9215_04841 or P9215_04851

3. O3-acetyl-L-serine:thiosulfate 2-amino-2-carboxyethyltransferase (reducing, L-cysteine-forming), EC 2.5.1.47, 2.5.1.49, 4.2.99.8
   H(+) + thioredoxin + trioxidosulfanidosulfate(1-) + O-acetyl-L-serine zwitterion ⇌ thioredoxin disulfide + acetate + L-cysteine zwitterion + HSO(3)(-)  (intracellular)
   Genes: P9215_01411 or P9215_04831 or P9215_07251

4. citrate oxaloacetate-lyase (forming acetate from the pro-S carboxymethyl group of citrate), EC 4.1.3.6
   citrate ⇌ acetate + oxaloacetate  (intracellular)
   Genes: P9215_01791

5. 2-Acetolactate pyruvate-lyase (carboxylating), EC 2.2.1.6
   pyruvate + 2-Hydroxyethyl-ThPP ⇌ H(+) + 2-acetyllactate + Thiamine diphosphate  (intracellular)
   Genes: P9215_06071 or P9215_13601

6. citrate hydroxymutase, EC 4.2.1.3
   isocitrate(3-) ⇌ citrate  (intracellular)
   Genes: P9215_19731

7. 2-oxoglutarate:[dihydrolipoyllysine-residue succinyltransferase]-lipoyllysine 2-oxidoreductase (decarboxylating, acceptor-succinylating), EC 1.2.4.2
   2 H(+) + 2-oxoglutarate + Enzyme N6-(lipoyl)lysine ⇌ CO(2) + [Dihydrolipoyllysine-residue succinyltransferase] S-succinyldihydrolipoyllysine  (intracellular)
   Genes: P9215_15261

8. pyruvate:NAD+ 2-oxidoreductase (CoA-acetylating), EC 1.2.1.-, 1.2.1.51, 1.2.4.1, 1.8.1.4, 2.3.1.12
   CoA + pyruvate + NAD(+) ⇌ NADH(2-) + CO(2) + acetyl-CoA(4-)  (intracellular)
   Genes: P9215_04811 or P9215_09601 or P9215_15161 or P9215_15261

9. Acetyl-CoA:carbon-dioxide ligase (ADP-forming), EC 6.4.1.2
   acetyl-CoA(4-) + Carboxybiotin-carboxyl-carrier protein ⇌ malonyl-CoA(5-) + Holo-[carboxylase]  (intracellular)
   Genes: P9215_00261 or P9215_00721 or P9215_06151 or P9215_08791

10. biotin-carboxyl-carrier-protein:carbon-dioxide ligase (ADP-forming), EC 6.3.4.14
   ATP + bicarbonate + Holo-[carboxylase] ⇌ Carboxybiotin-carboxyl-carrier protein + ADP + phosphate  (intracellular)
   Genes: P9215_00721 or P9215_00261 or P9215_06151 or P9215_08791

11. 2-Oxoglutarate dehydrogenase complex, EC 1.2.1.52, 1.2.4.2, 1.8.1.4, 2.3.1.61
   CoA + 2-oxoglutarate + NAD(+) ⇌ NADH(2-) + CO(2) + succinyl-CoA(5-)  (intracellular)
   Genes: P9215_15261

12. RXN-13158.c, EC 1.1.1.85
   NAD(+) + (2R,3S)-3-isopropylmalate(2-) ⇌ NADH(2-) + CO(2) + 4-methyl-2-oxopentanoate  (intracellular)
   Genes: P9215_08811

13. L-Histidinol:NAD+ oxidoreductase, EC 1.1.1.23
   3 H(+) + 2 NADH(2-) + L-histidine zwitterion ⇌ L-histidinol(1+) + H2O + 2 NAD(+)  (intracellular)
   Genes: P9215_17571

14. 3-isopropylmalate dehydratase, EC 4.2.1.33
   (2S)-2-isopropylmalate(2-) ⇌ (2R,3S)-3-isopropylmalate(2-)  (intracellular)
   Genes: P9215_02801 or P9215_02791

15. BIOMASS_REACTION
   glycine + L-tyrosine zwitterion + L-aspartate(1-) + L-lysinium(1+) + L-threonine zwitterion + L-isoleucine zwitterion + L-leucine zwitterion + L-valine zwitterion + L-argininium(1+) + L-asparagine zwitterion + glutamate(1-) + L-glutamine zwitterion + L-proline + L-histidine zwitterion + L-alanine zwitterion + L-serine + L-cysteine zwitterion + L-methionine zwitterion + L-phenylalanine + L-tryptophan zwitterion + AMP + GMP(3-) + CMP + UMP(2-) + dAMP + dGMP(2-) + dCMP(2-) + dTMP + glycogen + ATP → ADP + phosphate + biomass  (biomass)

16. R07465
   2-iminoacetate + C15815 + L-tyrosine zwitterion ⇌ 4-methyl-5-(2-phosphonatooxyethyl)thiazole(2-)  (intracellular)
   Genes: P9215_19371

17. R07464
   4-methyl-5-(2-phosphonatooxyethyl)thiazole(2-) ⇌ C15815 + 1-deoxy-D-xylulose 5-phosphate(2-) + L-tyrosine zwitterion  (intracellular)
   Genes: P9215_19371

Genes: P9215_12721, P9215_00721, P9215_00261, P9215_06151, P9215_08791, P9215_01411, P9215_04831, P9215_07251, P9215_06071, P9215_13601, P9215_19371, P9215_04841, P9215_04851, P9215_19731, P9215_04811, P9215_09601, P9215_15161, P9215_15261, P9215_01791, P9215_08811, P9215_02801, P9215_02791, P9215_17571